One subsystem of reduced_model_S40 (LewisLabUCSD/iCHO3K), a genome-scale metabolic model of an organism or community that the file does not name: 65 reactions and 29 genes.

1. acetoacetate intracellular transport unknown mechanism
   acetoacetate [cytosol] ⇌ acetoacetate [peroxisome]

2. acetaldehyde peroxisomal diffusion
   acetaldehyde [peroxisome] ⇌ acetaldehyde [cytosol]

3. ADP transporter, peroxisomal
   adp c10h12n5o10p2 [cytosol] ⇌ adp c10h12n5o10p2 [peroxisome]
   Genes: Slc25a17

4. alkyl glycerol phosphate transport
   1-alkyldihydroxyacetone phosphate [cytosol] ⇌ 1-alkyldihydroxyacetone phosphate [peroxisome]

5. AKG transporter, peroxisome
   2-oxoglutarate [cytosol] ⇌ 2-oxoglutarate [peroxisome]

6. Active transport
   2-oxoglutarate [cytosol] + isocitrate [peroxisome] ⇌ isocitrate [cytosol] + 2-oxoglutarate [peroxisome]

7. Oxoglutarate/isocitrate carrier, mitochondrial
   2-oxoglutarate [cytosol] + isocitrate [mitochondrion] ⇌ 2-oxoglutarate [mitochondrion] + isocitrate [cytosol]
   Genes: Slc25a1

8. AMP transporter, peroxisome
   amp c10h12n5o7p [cytosol] ⇌ amp c10h12n5o7p [peroxisome]
   Genes: Slc25a17

9. fatty acid intracellular transport
   atp c10h12n5o13p3 [cytosol] + h2o [cytosol] + arachidyl coenzyme a [cytosol] → H+ [cytosol] + phosphate [cytosol] + adp c10h12n5o10p2 [cytosol] + arachidyl coenzyme a [peroxisome]
   Genes: Slc27a1 or Slc27a4 or Cd36

10. D-aspartate transport, peroxisomal
   d-aspartate(1-) [peroxisome] ⇌ d-aspartate(1-) [cytosol]

11. coenzyme A transport, peroxisomal
   CoA [cytosol] ⇌ CoA [peroxisome]
   Genes: Slc25a17

12. EDRxns038
   (5z,9e,14z)-(8xi,11r,12s)-11,12-epoxy-8-hydroxyicosa-5,9,14-trienoate [peroxisome] ⇌ (5z,9e,14z)-(8xi,11r,12s)-11,12-epoxy-8-hydroxyicosa-5,9,14-trienoate [extracellular space]
   Genes: Slc27a1

13. fatty acid intracellular transport
   atp c10h12n5o13p3 [cytosol] + h2o [cytosol] + eicosatetranoyl coenzyme a [cytosol] → H+ [cytosol] + phosphate [cytosol] + adp c10h12n5o10p2 [cytosol] + eicosatetranoyl-coa; (8z,11z,14z,17z)-eicosatetraenoyl-coa [peroxisome]
   Genes: Abcd1 and Abcd2

14. ethanol reversible peroxisomal transport
   ethanol [cytosol] ⇌ ethanol [peroxisome]

15. FADH2 transporter, peroxisomal
   FADH2 [cytosol] ⇌ FADH2 [peroxisome]

16. FAD transporter, peroxisomal
   FAD [cytosol] ⇌ FAD [peroxisome]
   Genes: Slc25a17

17. formyl coa transport
   formyl-coa(4-) [peroxisome] ⇌ formyl-coa(4-) [cytosol]

18. lipid, flip-flop intracellular transport
   farnesyl diphosphate [peroxisome] ⇌ farnesyl diphosphate [endoplasmic reticulum]

19. Glycerol phopshate free diffusion
   glycerol 3-phosphate [peroxisome] ⇌ glycerol 3-phosphate [cytosol]

20. hydrogen peroxide peroxisomal transport via diffusion
   hydrogen peroxide [cytosol] ⇌ hydrogen peroxide [peroxisome]

21. fatty acid intracellular transport
   hexacosanoyl coa n c260coa c47h82n7o17p3s [cytosol] ⇌ hexacosanoyl coa n c260coa c47h82n7o17p3s [peroxisome]

22. 7Alpha-Hydroxycholest-4-En-3-One 12Alpha-Hydroxylase
   (25r)-3alpha,7alpha,12alpha-trihydroxy-5beta-cholestan-26-oyl coenzyme a [cytosol] ⇌ 3alpha,7alpha,12alpha-trihydroxy-5beta-cholestanoyl-coa [peroxisome]
   Genes: LOC100770995

23. Cholate Coenzyme A Ligase
   cholate c [peroxisome] → cholate c [cytosol]
   Genes: Slc27a5 or Slc27a2

24. HMR_3017
   atp c10h12n5o13p3 [cytosol] + h2o [cytosol] + 13z-eicosenoyl coenzyme a [cytosol] → H+ [cytosol] + phosphate [cytosol] + adp c10h12n5o10p2 [cytosol] + 13z-eicosenoyl coenzyme a [peroxisome]
   Genes: Idh3g or Pdzd4 or Abcd1 or Slc6a8 or Pnck or Dusp9 or Ssr4 or Srpk3 or Bcap31 or Plxnb3 or L1cam

25. HMR 3023
   17z-hexacosenoyl coenzyme a [cytosol] → 17z-hexacosenoyl coenzyme a [peroxisome]
   Genes: Abcd1

26. Transport reaction for malate
   (s)-malate(2-) [peroxisome] ⇌ (s)-malate(2-) [cytosol]

27. NADH transporter, peroxisome
   NADH [cytosol] ⇌ NADH [peroxisome]
   Genes: Slc25a17

28. transport of NAD into peroxisome
   NAD+ [peroxisome] ⇌ NAD+ [cytosol]

29. sodium transport via diffusion (peroxisome)
   sodium [cytosol] ⇌ sodium [peroxisome]
   Genes: Pxmp2 or Pex11a or LOC100771214

30. ammonia peroxisomal transport
   ammonium [cytosol] ⇌ ammonium [peroxisome]
   Genes: Pxmp2 or Pex11a or LOC100771214

31. fatty acid intracellular transport
   atp c10h12n5o13p3 [cytosol] + h2o [cytosol] + 9-octadecenoyl-coa; cis-9-octadecenoyl-coa [cytosol] ⇌ H+ [cytosol] + phosphate [cytosol] + adp c10h12n5o10p2 [cytosol] + 9-octadecenoyl coenzyme a [peroxisome]

32. Phosphate transporter, peroxisome
   phosphate [cytosol] ⇌ phosphate [peroxisome]

33. pristcoa peroxisomal transport
   pristanoyl-coa; 2,6,10,14-tetramethylpentadecanoyl-coa [peroxisome] ⇌ pristanoyl-coa; 2,6,10,14-tetramethylpentadecanoyl-coa [cytosol]

34. fatty acid intracellular transport
   rtotal c [cytosol] ⇌ rtotal [peroxisome]

35. Sterol carrier protein 2
   phytanoyl-coa(4-) [cytosol] ⇌ phytanoyl-coa(4-) [peroxisome]
   Genes: Scp2

36. Sterol carrier protein 2
   4,8 dimethylnonanoyl-coa [cytosol] ⇌ 4,8 dimethylnonanoyl-coa [peroxisome]
   Genes: Scp2

37. succinate transporter, peroxisome
   succinate [cytosol] ⇌ succinate [peroxisome]

38. SameRxns009
   propionate [peroxisome] ⇌ propionate (n-c3:0) [extracellular space]

39. SameRxns133
   chloride [peroxisome] ⇌ chloride [extracellular space]

40. SameRxns136
   spermine(4+) [peroxisome] ⇌ spermine c10h30n4 [extracellular space]

41. SameRxns137
   spermine dialdehyde [peroxisome] ⇌ spermine dialdehyde [extracellular space]

42. fatty acid intracellular transport
   tetracosahexaenoyl coenzyme a [cytosol] ⇌ tetracosahexaenoyl coenzyme a [peroxisome]

43. fatty acid intracellular transport
   tetracosapentaenoyl coenzyme a, n-3 [cytosol] ⇌ tetracosapentaenoyl coenzyme a, n-3 [peroxisome]

44. fatty acid intracellular transport
   tetracosapentaenoyl coenzyme a, n-6 [cytosol] ⇌ tetracosapentaenoyl coenzyme a, n-6 [peroxisome]

45. fatty acid intracellular transport
   tetracosatetraenoyl coenzyme a [cytosol] ⇌ tetracosatetraenoyl coenzyme a [peroxisome]

46. Neurotransmitter:Sodium Symporter (NSS) TCDB:2.A.22.3.3
   taurine c2h7no3s [cytosol] → taurine c2h7no3s [peroxisome]
   Genes: Slc6a6

47. MCT 1 Transport reaction
   (r)-mevalonate; 3,5-dihydroxy-3-methylvaleric acid [cytosol] ⇌ (r)-mevalonate; 3,5-dihydroxy-3-methylvaleric acid [peroxisome]
   Genes: Slc16a1

48. ATP-binding Cassette (ABC) TCDB:3.A.1.203.3
   atp c10h12n5o13p3 [cytosol] + h2o [cytosol] + choloyl-coa(4-) [cytosol] → H+ [cytosol] + phosphate [cytosol] + adp c10h12n5o10p2 [cytosol] + choloyl-coa(4-) [peroxisome]
   Genes: Abcd1

49. ATP-binding Cassette (ABC) TCDB:3.A.1.203.3
   atp c10h12n5o13p3 [cytosol] + h2o [cytosol] + linoleic coenzyme a [cytosol] → H+ [cytosol] + phosphate [cytosol] + adp c10h12n5o10p2 [cytosol] + linoleic coenzyme a [peroxisome]
   Genes: Abcd1

50. Major Facilitator(MFS) TCDB:2.A.1.13.1
   H+ [peroxisome] + (s)-lactate [peroxisome] ⇌ H+ [cytosol] + (s)-lactate [cytosol]
   Genes: Slc16a1

51. ATP-binding Cassette (ABC) TCDB:3.A.1.203.1
   atp c10h12n5o13p3 [cytosol] + h2o [cytosol] + 3alpha,7alpha,12alpha-trihydroxy-5beta-cholestanoate [cytosol] → H+ [cytosol] + phosphate [cytosol] + adp c10h12n5o10p2 [cytosol] + 3alpha,7alpha,12alpha-trihydroxy-5beta-cholestanoate [peroxisome]
   Genes: Abcd3

52. ATP-binding Cassette (ABC) TCDB:3.A.1.203.1
   atp c10h12n5o13p3 [cytosol] + h2o [cytosol] + 3alpha,7alpha-dihydroxy-5beta-cholestanate [cytosol] → H+ [cytosol] + phosphate [cytosol] + adp c10h12n5o10p2 [cytosol] + 3alpha,7alpha-dihydroxy-5beta-cholestanate [peroxisome]
   Genes: Abcd3

53. Transport of 25(r)tetrahca coenzyme a, peroxisomal
   25(r)tetrahca coenzyme a [cytosol] ⇌ 25(r)tetrahca coenzyme a [peroxisome]

54. Transport of 3,7,24thca coenzyme a, peroxisomal
   3,7,24thca coenzyme a [cytosol] ⇌ 3,7,24thca coenzyme a [peroxisome]

55. HMR_7596
   o-alkylglycerone phosphate(2-) [cytosol] ⇌ o-alkylglycerone phosphate(2-) [peroxisome]

56. HMR_2575
   5,8,11,14,17-eicosapentenoic acid [cytosol] ⇌ 5,8,11,14,17-eicosapentenoic acid [peroxisome]

57. Transport of Bytyrylcarnitine from Peroxisomes
   butyryl carnitine [peroxisome] ⇌ butyryl carnitine [cytosol]
   Genes: Slc25a20

58. Esterification of Butyrylcoa to Butyrylcarnitine for Transport
   butanoyl-coa + l-carnitine ⇌ CoA + butyryl carnitine  (peroxisome)
   Genes: Crot

59. Esterification of Of Hexanoylcoa for Transport into Cytosol
   l-carnitine + hexanoyl-coa (n-c6:0coa) ⇌ CoA + hexanoyl carnitine  (peroxisome)
   Genes: Crot

60. Transport of Hexanoylcarnitine into Cytosol
   hexanoyl carnitine [peroxisome] ⇌ hexanoyl carnitine [cytosol]
   Genes: Slc25a20

61. carnitine-propcarnitine carrier, peroxisomal
   l-carnitine [cytosol] + propionyl-carnitine [peroxisome] → l-carnitine [peroxisome] + propionyl-carnitine [cytosol]

62. carnitine/acyl carnitine translocase, peroxisome
   l-carnitine [peroxisome] + Malonylcarnitine [cytosol] → l-carnitine [cytosol] + Malonylcarnitine [peroxisome]

63. carnitine/acyl carnitine translocase, peroxisome
   l-carnitine [cytosol] + octanoyl carnitine [peroxisome] → l-carnitine [peroxisome] + octanoyl carnitine [cytosol]
   Genes: Crot

64. carnitine/acyl carnitine translocase, peroxisome
   l-carnitine [cytosol] + linoleyl carnitine [peroxisome] → l-carnitine [peroxisome] + linoleyl carnitine [cytosol]

65. carnitine/acyl carnitine translocase, ER
   l-carnitine [cytosol] + c20:4 carnitine [endoplasmic reticulum] ⇌ l-carnitine [endoplasmic reticulum] + c20:4 carnitine [cytosol]

Subsystem: TRANSPORT, PEROXISOMAL